One subsystem of Lactobacillus fabifermentans DSM 21115 (Tjmoutinho/Lactobacillus), a genome-scale metabolic model of Lactiplantibacillus fabifermentans DSM 21115: 15 reactions and 15 genes.
The model file names no subsystems; reactions are grouped by the subsystem or pathway that their identifiers have in BiGG, VMH, KEGG or MetaCyc, so a group may be only a fragment of its pathway.

1. 5-Amino-2-oxopentanoate:2-oxoglutarate aminotransferase, EC 2.6.1.9
   2-Oxoglutarate + L-histidinol-phosphate ⇌ L-Glutamate + imidazole acetol-phosphate  (cytosol)
   Genes: 1578_._21_._peg_._2579

2. N-Formimino-L-glutamate formiminohydrolase, EC 3.5.3.8
   L-Glutamate + Formamide → H2O + N-Formimino-L-glutamate  (cytosol)
   Genes: 1578_._21_._peg_._28

3. 5-Formiminotetrahydrofolate:L-glutamate N-formiminotransferase, EC 2.1.2.5
   L-Glutamate + 5-Formiminotetrahydrofolate ⇌ Tetrahydrofolate + N-Formimino-L-glutamate  (cytosol)
   Genes: 1578_._21_._peg_._2111

4. 1-(5-phospho-D-ribosyl)-ATP:diphosphate phospho-alpha-D-ribosyl-transferase, EC 2.4.2.17
   ATP + PRPP → PPi + H+ + Phosphoribosyl-ATP  (cytosol)
   Genes: 1578_._21_._peg_._2588

5. Phosphoribosyl-ATP pyrophosphohydrolase, EC 3.6.1.31
   H2O + Phosphoribosyl-ATP → PPi + 2 H+ + Phosphoribosyl-AMP  (cytosol)
   Genes: (1578_._21_._peg_._2580 or 1578_._21_._peg_._2581) and 1578_._21_._peg_._2581

6. 1-(5-phospho-D-ribosyl)-AMP 1,6-hydrolase, EC 3.5.4.19
   H2O + Phosphoribosyl-AMP ⇌ phosphoribosylformiminoaicar-phosphate  (cytosol)
   Genes: (1578_._21_._peg_._2580 or 1578_._21_._peg_._2581) and 1578_._21_._peg_._2581

7. N-(5'-Phospho-D-ribosylformimino)-5-amino-1- (5''-phospho-D-ribosyl)-4-imidazolecarboxamide ketol-isomerase, EC 5.3.1.16
   H+ + phosphoribosylformiminoaicar-phosphate ⇌ phosphoribulosylformimino-AICAR-phosphate  (cytosol)
   Genes: 1578_._21_._peg_._2583

8. Imidazole-glycerol-3-phosphate synthase, EC 2.4.2.-, 4.1.3.-, 4.3.2.10
   L-Glutamine + phosphoribulosylformimino-AICAR-phosphate → L-Glutamate + 2 H+ + D-erythro-imidazol-glycerol-phosphate + AICAR  (cytosol)
   Genes: 1578_._21_._peg_._2582

9. D-erythro-1-(Imidazol-4-yl)glycerol 3-phosphate hydro-lyase, EC 4.2.1.19
   D-erythro-imidazol-glycerol-phosphate → H2O + imidazole acetol-phosphate  (cytosol)
   Genes: 1578_._21_._peg_._2585 or 1578_._21_._peg_._1213

10. L-Histidinol-phosphate phosphohydrolase, EC 3.1.3.15
   H2O + L-histidinol-phosphate → Phosphate + L-Histidinol  (cytosol)
   Genes: 1578_._21_._peg_._2590

11. L-Histidinol:NAD+ oxidoreductase, EC 1.1.1.23
   NAD + L-Histidinol ⇌ NADH + H+ + L-Histidinal  (cytosol)
   Genes: 1578_._21_._peg_._2586 or 1578_._21_._peg_._2586

12. L-Histidinal:NAD+ oxidoreductase, EC 1.1.1.23
   H2O + NAD + L-Histidinal → NADH + 2 H+ + L-Histidine  (cytosol)
   Genes: 1578_._21_._peg_._2586 or 1578_._21_._peg_._2586

13. beta-Alanyl-N(pai)-methyl-L-histidine hydrolase, EC 3.4.13.20, 3.4.13.5
   H2O + Anserine ⇌ beta-Alanine + 1-Methylhistidine  (cytosol)
   Genes: 1578_._21_._peg_._1609

14. 4-imidazolone-5-propanoate amidohydrolase, EC 3.5.2.7
   H2O + H+ + 4-Imidazolone-5-propanoate → N-Formimino-L-glutamate  (cytosol)
   Genes: 1578_._21_._peg_._2877

15. N-Formyl-L-aspartate amidohydrolase, EC 3.5.1.15, 3.5.1.8
   H2O + N-Formyl-L-aspartate ⇌ L-Aspartate + Formate  (cytosol)
   Genes: 1578_._21_._peg_._1245

Genes: 1578_._21_._peg_._2579, 1578_._21_._peg_._2588, 1578_._21_._peg_._2590, 1578_._21_._peg_._2586, 1578_._21_._peg_._2580, 1578_._21_._peg_._2581, 1578_._21_._peg_._1609, 1578_._21_._peg_._2583, 1578_._21_._peg_._2877, 1578_._21_._peg_._1245, 1578_._21_._peg_._2582, 1578_._21_._peg_._28, 1578_._21_._peg_._2585, 1578_._21_._peg_._1213, 1578_._21_._peg_._2111

Subsystem: Histidine metabolism